A KEGG organism pathway
Organism: Escherichia coli O55:H7 RM12579 (EPEC) (Prokaryotes > Bacteria > Enterobacteria > Escherichia)
Genes are placed on KEGG's reference pathway by orthology. The organism may not use every step.
Only part of this genome's gene assignments is listed here.

[Reaction sequence 1]
1. Pyruvate => (S)-2-Acetolactate. (S)-2-Acetolactate + CO2 <=> 2 Pyruvate (R00226, EC 2.2.1.6). Catalysed by acetolactate synthase I/II/III large subunit: ECO55CA74_00385, ECO55CA74_21435, ECO55CA74_21885; acetolactate synthase I/III small subunit: ilvH (ECO55CA74_00390), ECO55CA74_21430; acetolactate synthase II small subunit: ilvM (ECO55CA74_21890).
2. (S)-2-Acetolactate <=> 3-Hydroxy-3-methyl-2-oxobutanoic acid (R05071, EC 1.1.1.86). Catalysed by ketol-acid reductoisomerase: ECO55CA74_21915.
3. 3-Hydroxy-3-methyl-2-oxobutanoic acid <=> (R)-2,3-Dihydroxy-3-methylbutanoate. (R)-2,3-Dihydroxy-3-methylbutanoate + NADP+ <=> 3-Hydroxy-3-methyl-2-oxobutanoic acid + NADPH + H+ (R04440, EC 1.1.1.86). Catalysed by ketol-acid reductoisomerase: ECO55CA74_21915.
Alternative to steps 2-3: (S)-2-Acetolactate => (R)-2,3-Dihydroxy-3-methylbutanoate. (R)-2,3-Dihydroxy-3-methylbutanoate + NADP+ <=> (S)-2-Acetolactate + NADPH + H+ (R04439, EC 1.1.1.86). Catalysed by ketol-acid reductoisomerase: ECO55CA74_21915.
4. (R)-2,3-Dihydroxy-3-methylbutanoate => 3-Methyl-2-oxobutanoic acid. (R)-2,3-Dihydroxy-3-methylbutanoate <=> 3-Methyl-2-oxobutanoic acid + H2O (R04441, EC 4.2.1.9). Catalysed by dihydroxy-acid dehydratase: ECO55CA74_21900.
5. 3-Methyl-2-oxobutanoic acid => L-Valine. L-Valine + 2-Oxoglutarate <=> 3-Methyl-2-oxobutanoic acid + L-Glutamate (R01214, EC 2.6.1.42). Catalysed by branched-chain amino acid aminotransferase: ECO55CA74_21895.
6. New starting compound: 2-Oxobutanoate => (S)-2-Aceto-2-hydroxybutanoate. Pyruvate + 2-Oxobutanoate <=> (S)-2-Aceto-2-hydroxybutanoate + CO2 (R08648, EC 2.2.1.6). Catalysed by acetolactate synthase I/II/III large subunit: ECO55CA74_00385, ECO55CA74_21435, ECO55CA74_21885; acetolactate synthase I/III small subunit: ilvH, ECO55CA74_21430; acetolactate synthase II small subunit: ilvM.
7. (S)-2-Aceto-2-hydroxybutanoate <=> (R)-3-Hydroxy-3-methyl-2-oxopentanoate (R05069, EC 1.1.1.86). Catalysed by ketol-acid reductoisomerase: ECO55CA74_21915.
8. (R)-3-Hydroxy-3-methyl-2-oxopentanoate <=> (R)-2,3-Dihydroxy-3-methylpentanoate. (R)-2,3-Dihydroxy-3-methylpentanoate + NADP+ <=> (R)-3-Hydroxy-3-methyl-2-oxopentanoate + NADPH + H+ (R05068, EC 1.1.1.86). Catalysed by ketol-acid reductoisomerase: ECO55CA74_21915.
9. (R)-2,3-Dihydroxy-3-methylpentanoate => (S)-3-Methyl-2-oxopentanoic acid. (R)-2,3-Dihydroxy-3-methylpentanoate <=> (S)-3-Methyl-2-oxopentanoic acid + H2O (R05070, EC 4.2.1.9). Catalysed by dihydroxy-acid dehydratase: ECO55CA74_21900.
10. (S)-3-Methyl-2-oxopentanoic acid => L-Isoleucine. L-Isoleucine + 2-Oxoglutarate <=> (S)-3-Methyl-2-oxopentanoic acid + L-Glutamate (R02199, EC 2.6.1.42). Catalysed by branched-chain amino acid aminotransferase: ECO55CA74_21895.

[Reaction sequence 2]
1. 3-Methyl-2-oxobutanoic acid + Acetyl-CoA => alpha-Isopropylmalate. alpha-Isopropylmalate + CoA <=> Acetyl-CoA + 3-Methyl-2-oxobutanoic acid + H2O (R01213, EC 2.3.3.13). Catalysed by 2-isopropylmalate synthase: ECO55CA74_00375.
2. alpha-Isopropylmalate <=> (2R,3S)-3-Isopropylmalate. alpha-Isopropylmalate <=> 2-Isopropylmaleate + H2O (R03968, EC 4.2.1.33). Catalysed by 3-isopropylmalate/(R)-2-methylmalate dehydratase large subunit: ECO55CA74_00365; 3-isopropylmalate/(R)-2-methylmalate dehydratase small subunit: leuD (ECO55CA74_00360). Then: (2R,3S)-3-Isopropylmalate <=> 2-Isopropylmaleate + H2O (R04001, EC 4.2.1.33). Catalysed by 3-isopropylmalate/(R)-2-methylmalate dehydratase large subunit: ECO55CA74_00365; 3-isopropylmalate/(R)-2-methylmalate dehydratase small subunit: leuD.
3. (2R,3S)-3-Isopropylmalate => 4-Methyl-2-oxopentanoate. (2R,3S)-3-Isopropylmalate + NAD+ <=> (2S)-2-Isopropyl-3-oxosuccinate + NADH + H+ (R04426, EC 1.1.1.85). Catalysed by 3-isopropylmalate dehydrogenase: ECO55CA74_00370. Then: 4-Methyl-2-oxopentanoate + CO2 <=> (2S)-2-Isopropyl-3-oxosuccinate (R01652). Non-enzymatic.

[Reaction sequence 3 (genes listed for only part of it)]
1. Pyruvate => (R)-2-Methylmalate. Reaction R07399.
2. (R)-2-Methylmalate => 2-Methylmaleate. (R)-2-Methylmalate <=> 2-Methylmaleate + H2O (R03896, EC 4.2.1.35). Catalysed by 3-isopropylmalate/(R)-2-methylmalate dehydratase large subunit: ECO55CA74_00365; 3-isopropylmalate/(R)-2-methylmalate dehydratase small subunit: leuD.
3. 2-Methylmaleate => D-erythro-3-Methylmalate. 2-Methylmaleate + H2O <=> D-erythro-3-Methylmalate (R03898, EC 4.2.1.35). Catalysed by 3-isopropylmalate/(R)-2-methylmalate dehydratase large subunit: ECO55CA74_00365; 3-isopropylmalate/(R)-2-methylmalate dehydratase small subunit: leuD.
4. D-erythro-3-Methylmalate => 2-Oxobutanoate. 2-Oxobutanoate + CO2 + NADH + H+ <=> D-erythro-3-Methylmalate + NAD+ (R00994, EC 1.1.1.85). Catalysed by 3-isopropylmalate dehydrogenase: ECO55CA74_00370.

[Further reactions]
L-Threonine => 2-Oxobutanoate. L-Threonine <=> 2-Oxobutanoate + Ammonia (R00996, EC 4.3.1.19). Catalysed by threonine dehydratase: ECO55CA74_18310, ECO55CA74_21905.
3-Methyl-2-oxobutanoic acid <=> L-Valine. L-Valine + Pyruvate <=> 3-Methyl-2-oxobutanoic acid + L-Alanine (R01215, EC 2.6.1.66). Catalysed by valine--pyruvate aminotransferase: avtA (ECO55CA74_20655); alanine-synthesizing transaminase: ECO55CA74_14005.
L-Leucine <=> 4-Methyl-2-oxopentanoate. L-Leucine + 2-Oxoglutarate <=> 4-Methyl-2-oxopentanoate + L-Glutamate (R01090, EC 2.6.1.42). Catalysed by branched-chain amino acid aminotransferase: ECO55CA74_21895.

The pathway described above: Valine, leucine and isoleucine biosynthesis - Escherichia coli O55:H7 RM12579 (EPEC)
KEGG pathway elr00290
Class: Metabolism > Amino acid metabolism

[Modules complete in this genome]
Valine/isoleucine biosynthesis, pyruvate => valine / 2-oxobutanoate => isoleucine (M00019)
Isoleucine biosynthesis, threonine => 2-oxobutanoate => isoleucine (M00570)
Leucine biosynthesis, 2-oxoisovalerate => 2-oxoisocaproate (M00432)
